Arginine and proline metabolism in Salmonella enterica subsp enterica serovar Enteritidis str CVM 56 3991
Subsystem of AGORA2 Salmonella enterica subsp enterica serovar Enteritidis str CVM 56 3991, a genome-scale metabolic model of Salmonella enterica subsp enterica serovar Enteritidis str CVM 56 3991, version 2.01. It holds 33 reactions and 32 genes.

reaction | equation | compartment | EC | gene rule | PMID
5DOAN: 5-deoxyadenosine nuclosidase | 5-Deoxyadenosine + H2O → 5-deoxyribose + Adenine | cytosol | - | - | -
ACOTA: acetylornithine transaminase | N(2)-acetyl-L-ornithine + 2-Oxoglutarate ⇌ 2-acetamido-5-oxopentanoate + L-glutamate | cytosol | 2.6.1.11 | 925128.3.1721_7.peg | -
GLU5K: glutamate 5-kinase | ATP + L-glutamate → ADP + L-Glutamate 5-phosphate | cytosol | 2.7.2.11 | 925128.3.2029.peg | -
G5SDr: Glutamate-5-semialdehyde dehydrogenase, reversible | L-Glutamate 5-phosphate + H+ + NADPH ⇌ L-Glutamate 5-semialdehyde + NADP+ + phosphate | cytosol | 1.2.1.41 | 925128.3.2030.peg | -
ORNTAC: ornithine transacetylase | N(2)-acetyl-L-ornithine + L-glutamate ⇌ N-acetyl-L-glutamate(2-) + Ornithine | cytosol | 2.3.1.35 | 925128.3.1722.peg | -
ACGK: acetylglutamate kinase | N-acetyl-L-glutamate(2-) + ATP → N-acetyl-L-gamma-glutamyl phosphate(3-) + ADP | cytosol | 2.7.2.8 | SEEE3991_RS32095 | -
ADMDC: Adenosylmethionine Decarboxylase | S-Adenosyl-L-methionine + H+ → S-Adenosylmethioninamine + CO2 | cytosol | 4.1.1.50 | SEEE3991_RS28620 | -
ALPHNH: allophanate hydrolase | Allophanate + H2O + 3 H+ → 2 CO2 + 2 Ammonium | cytosol | 3.5.1.54 | SEEE3991_RS29185 and SEEE3991_RS29180 | -
AMID: amidase | 4-Guanidinobutanamide + H2O → 4-Guanidinobutanoate + Ammonium | cytosol | 3.5.1.4 | SEEE3991_RS29595 or SEEE3991_RS33365 | -
AMID2: amidase | H2O + 2-Phenylacetamide → Ammonium + phenylacetate | cytosol | 3.5.1.4 | SEEE3991_RS33365 or SEEE3991_RS29595 | -
AMID4: amidase | Acetamide + H2O → Acetate + Ammonium | cytosol | 3.5.1.4 | SEEE3991_RS33365 or SEEE3991_RS29595 | -
AMID5: amidase | Acrylamide + H2O → acrylate + Ammonium | cytosol | 3.5.1.4 | SEEE3991_RS33365 or SEEE3991_RS29595 | -
ARGDA: Arginine deiminase | L-arginine + H2O → L-citrulline + Ammonium | cytosol | 3.5.3.6 | SEEE3991_RS41660 | -
ARGDC: arginine decarboxylase | L-arginine + H+ → agmatinium(2+) + CO2 | cytosol | 4.1.1.19 | SEEE3991_RS26980 or SEEE3991_RS30725 | -
AGMT: agmatinase | agmatinium(2+) + H2O → Putrescine + Urea | cytosol | 3.5.3.11 | SEEE3991_RS30770 | -
PTRCTA: Putrescine Transaminase | 2-Oxoglutarate + Putrescine → 4-Aminobutanal + L-glutamate | cytosol | 2.6.1.29 | SEEE3991_RS24370 | -
AST: Arginine succinyltransferase | L-arginine + Succinyl-CoA → CoA + H+ + N2-Succinyl-L-arginine | cytosol | 2.3.1.109 | SEEE3991_RS36710 | -
SADH: Succinylarginine dihydrolase | 2 H2O + 2 H+ + N2-Succinyl-L-arginine → CO2 + 2 Ammonium + N2-Succinyl-L-ornithine | cytosol | 2.6.1.69 | SEEE3991_RS36720 | -
SOTA: Succinylornithine transaminase | 2-Oxoglutarate + N2-Succinyl-L-ornithine → L-glutamate + N2-Succinyl-L-glutamate 5-semialdehyde | cytosol | 2.6.1.81 | SEEE3991_RS36705 | -
SGSAD: Succinylglutamic semialdehyde dehydrogenase | H2O + NAD+ + N2-Succinyl-L-glutamate 5-semialdehyde → 2 H+ + NADH + N2-Succinyl-L-glutamate | cytosol | 1.2.1.71 | SEEE3991_RS36715 | -
SGDS: Succinylglutamate desuccinylase | H2O + N2-Succinyl-L-glutamate → L-glutamate + Succinate | cytosol | 3.5.1.96 | SEEE3991_RS36725 | -
CBMKr: Carbamate kinase | ATP + CO2 + Ammonium ⇌ ADP + Carbamoyl phosphate + 2 H+ | cytosol | 2.7.2.2 | SEEE3991_RS30045 or SEEE3991_RS41665 | -
EHGLAT: L-Erythro-4-Hydroxyglutamate:2-Oxoglutarate Aminotransferase | 2-Oxoglutarate + erythro-4-hydroxy-L-glutamate(1-) → 4-hydroxy-2-oxoglutarate(2-) + L-glutamate | cytosol | 2.6.1.1 | SEEE3991_RS32180 or SEEE3991_RS35895 | -
DDPGA: 2-dehydro-3-deoxy-phosphogluconate aldolase | 4-hydroxy-2-oxoglutarate(2-) ⇌ glyoxylate + Pyruvate | cytosol | 4.1.2.14 | SEEE3991_RS34800 and (SEEE3991_RS34800 or SEEE3991_RS27865 or SEEE3991_RS41755) | -
MTAN: methylthioadenosine nucleosidase | 5-Methylthioadenosine + H2O → 5-Methylthio-D-ribose + Adenine | cytosol | 3.2.2.16 | SEEE3991_RS28830 and SEEE3991_RS28830 | -
P5CRyr: L-ProlineNADP+ 5-oxidoreductase | NADP+ + L-proline ⇌ 1-Pyrroline-5-carboxylate + 2 H+ + NADPH | cytosol | 1.5.1.2 | SEEE3991_RS33750 | -
PRO1x: L-ProlineNAD+ 5-Oxidoreductase | NAD+ + L-proline → 1-Pyrroline-5-carboxylate + 2 H+ + NADH | cytosol | 1.5.1.2, 1.5.99.8 | SEEE3991_RS33750 | -
PROD2: Proline Dehydrogenase | FAD + L-proline → 1-Pyrroline-5-carboxylate + FADH2 + H+ | cytosol | 1.5.-.-, 1.5.99.8 | SEEE3991_RS35495 | -
PROD3: Proline dehydrogenase (trans-4-Hydroxy-L-proline) | trans-4-hydroxy-L-proline + FAD ⇌ L-1-Pyrroline-3-hydroxy-5-carboxylate + FADH2 + H+ | cytosol | 1.5.99.8 | SEEE3991_RS35495 | -
GSPMDA: Glutathionylspermidine amidase | Glutathionylspermidine + H2O → Reduced glutathione + Spermidine | cytosol | 3.5.1.78 | SEEE3991_RS30470 | -
GSPMDS: Glutathionylspermidine synthetase | ATP + Reduced glutathione + Spermidine → ADP + Glutathionylspermidine + H+ + phosphate | cytosol | 6.3.1.8 | SEEE3991_RS30470 | -
SPMDAT1: Spermidine acetyltransferase | Acetyl-CoA + Spermidine → N(1)-acetylspermidinium(2+) + CoA + H+ | cytosol | 2.3.1.57 | SEEE3991_RS45150 | -
SPMDAT2: Spermidine acetyltransferase (N8) | Acetyl-CoA + Spermidine → CoA + H+ + N(8)-acetylspermidinium(2+) | cytosol | 2.3.1.57, 2.6.1.29 | SEEE3991_RS45150 | -

Genes: SEEE3991_RS32095, 925128.3.1721_7.peg, SEEE3991_RS28620, SEEE3991_RS30770, SEEE3991_RS29185, SEEE3991_RS29180, SEEE3991_RS29595, SEEE3991_RS33365, SEEE3991_RS41660, SEEE3991_RS26980, SEEE3991_RS30725, SEEE3991_RS36710, SEEE3991_RS30045, SEEE3991_RS41665, SEEE3991_RS34800, SEEE3991_RS27865, SEEE3991_RS41755, SEEE3991_RS32180, SEEE3991_RS35895, 925128.3.2030.peg, 925128.3.2029.peg, SEEE3991_RS30470, SEEE3991_RS28830, 925128.3.1722.peg, SEEE3991_RS33750, SEEE3991_RS35495, SEEE3991_RS24370, SEEE3991_RS36720, SEEE3991_RS36725, SEEE3991_RS36715, SEEE3991_RS36705, SEEE3991_RS45150